Cardiolipin Biosynthesis CL(i-14:0/i-15:0/i-18:0/a-13:0) (SMP0062838, PW063794)

Organism: Homo sapiens
Category: Disease

Reactions
1. NADH + Dihydroxyacetone phosphate + Hydrogen Ion => NAD + Glycerol 3-phosphate; catalyst: Glycerol-3-phosphate dehydrogenase [NAD(+)], cytoplasmic (GPD1)
2. Isotetradecanoyl-CoA + Glycerol 3-phosphate => Coenzyme A + LPA(i-14:0/0:0); catalyst: Glycerol-3-phosphate acyltransferase 1, mitochondrial (GPAM)
3. LPA(i-14:0/0:0) + Isopentadecanoyl-CoA => Coenzyme A + PA(i-14:0/i-15:0); catalyst: 1-acyl-sn-glycerol-3-phosphate acyltransferase epsilon (AGPAT5)
4. Cytidine triphosphate + PA(i-14:0/i-15:0) => CDP-DG(i-14:0/i-15:0) + Pyrophosphate; catalyst: Phosphatidate cytidylyltransferase 2 (CDS2); EC 2.7.7.41
5. CDP-DG(i-14:0/i-15:0) + Glycerol 3-phosphate => PGP(i-14:0/i-15:0) + Cytidine monophosphate; catalyst: CDP-diacylglycerol--glycerol-3-phosphate 3-phosphatidyltransferase, mitochondrial (PGS1); EC 2.7.8.5
6. PGP(i-14:0/i-15:0) + Water => PG(i-14:0/i-15:0) + Phosphate; catalyst: Phosphatidylglycerophosphatase and protein-tyrosine phosphatase 1 (PTPMT1)
7. CDP-DG(i-18:0/a-13:0) + PG(i-14:0/i-15:0) => Cytidine monophosphate + CL(i-14:0/i-15:0/i-18:0/a-13:0); catalyst: Cardiolipin synthase (CRLS1)

Linked pathways
Glycolysis via Dihydroxyacetone phosphate

Proteins
Phosphatidate cytidylyltransferase 2 (CDS2, O95674); Cardiolipin synthase (CRLS1, Q9UJA2); CDP-diacylglycerol--glycerol-3-phosphate 3-phosphatidyltransferase, mitochondrial (PGS1, Q32NB8); Glycerol-3-phosphate acyltransferase 1, mitochondrial (GPAM, Q9HCL2); Glycerol-3-phosphate dehydrogenase [NAD(+)], cytoplasmic (GPD1, P21695); Phosphatidylglycerophosphatase and protein-tyrosine phosphatase 1 (PTPMT1, Q8WUK0); 1-acyl-sn-glycerol-3-phosphate acyltransferase epsilon (AGPAT5, Q9NUQ2)

Metabolites
CDP-DG(i-14:0/i-15:0); CDP-DG(i-18:0/a-13:0); CL(i-14:0/i-15:0/i-18:0/a-13:0); Coenzyme A; Cytidine monophosphate; Cytidine triphosphate; Dihydroxyacetone phosphate; Glycerol 3-phosphate; Hydrogen Ion; Isopentadecanoyl-CoA; Isotetradecanoyl-CoA; LPA(i-14:0/0:0); NAD; NADH; PA(i-14:0/i-15:0); PG(i-14:0/i-15:0); PGP(i-14:0/i-15:0); Phosphate; Pyrophosphate; Water

Description
Cardiolipin (CL) is an important component of the inner mitochondrial membrane where it constitutes about 20% of the total lipid composition. It is essential for the optimal function of numerous enzymes that are involved in mitochondrial energy metabolism. (Wikipedia) Cardiolipin biosynthesis occurs mainly in the mitochondria, but there also exists an alternative synthesis route for CDP-diacylglycerol that takes place in the endoplasmic reticulum. This second route may supplement this pathway. All membrane-localized enzymes are coloured dark green in the image. First, dihydroxyacetone phosphate (or glycerone phosphate) from glycolysis is used by the cytosolic enzyme glycerol-3-phosphate dehydrogenase [NAD(+)] to synthesize sn-glycerol 3-phosphate. Second, the mitochondrial outer membrane enzyme glycerol-3-phosphate acyltransferase esterifies an acyl-group to the sn-1 position of sn-glycerol 3-phosphate to form 1-acyl-sn-glycerol 3-phosphate (lysophosphatidic acid or LPA). Third, the enzyme 1-acyl-sn-glycerol-3-phosphate acyltransferase converts LPA into phosphatidic acid (PA or 1,2-diacyl-sn-glycerol 3-phosphate) by esterifying an acyl-group to the sn-2 position of the glycerol backbone. PA is then transferred to the inner mitochondrial membrane to continue cardiolipin synthesis. Fourth, magnesium-dependent phosphatidate cytidylyltransferase catalyzes the conversion of PA into CDP-diacylglycerol. Fifth, CDP-diacylglycerol--glycerol-3-phosphate 3-phosphatidyltransferase synthesizes phosphatidylglycerophosphate (PGP). Sixth, phosphatidylglycerophosphatase and protein-tyrosine phosphatase dephosphorylates PGP to form phosphatidylglycerol (PG). Last, cardiolipin synthase catalyzes the synthesis of cardiolipin by transferring a phosphatidyl group from a second CDP-diacylglycerol to PG. It requires a divalent metal cation cofactor. Newly synthesized cardiolipins undergo remodeling, a process carried out by the enzyme tafazzin. A mutated tafazzin gene disrupts this post-synthetic remodeling and causes Barth syndrome (BTHS), an X-linked human disease (PMID: 16973164). BTHS patients seem to lack acyl specificity and consequently, many potential cardiolipin species can exist (PMID: 16226238).

References
PMID 16678169, PMID 21173190, PMID 22409430, PMID 18238778, PMID 16460752, PMID 24549054, PMID 7772607, PMID 14702039, PMID 17974005